EMBL GEMs bacterium SIT6: Transport, extracellular
Organism: bacterium SIT6
34 reactions and 21 genes.
The model file names no subsystems; reactions are grouped by the subsystem or pathway that their identifiers have in BiGG, VMH, KEGG or MetaCyc, so a group may be only a fragment of its pathway.

reaction | equation | compartment | EC | gene rule | PMID
4 aminobutyrate reversible transport in via proton symport | 4-Aminobutanoate [extracellular space] + H+ [extracellular space] <=> 4-Aminobutanoate [cytosol] + H+ [cytosol] | several | - | WP_062356700.1 | -
Acetaldehyde reversible transport | Acetaldehyde [extracellular space] <=> Acetaldehyde [cytosol] | several | - | none (spontaneous) | -
D arabinose reversible transport | D Arabinose [extracellular space] <=> D Arabinose [cytosol] | several | - | - | -
L arganine reversible transport via proton symport | L-Arginine [extracellular space] + H+ [extracellular space] => L-Arginine [cytosol] + H+ [cytosol] | several | - | WP_062351876.1 | -
Butyrate transport via proton symport, reversible | Butyrate (n-C4:0) [extracellular space] + H+ [extracellular space] <=> Butyrate (n-C4:0) [cytosol] + H+ [cytosol] | several | - | - | -
CO2 transporter via diffusion | CO2 [extracellular space] <=> CO2 [cytosol] | several | - | none (spontaneous) | -
M-diaminopimelic acid ABC transport | ATP [cytosol] + H2O [cytosol] + Meso-2,6-Diaminoheptanedioate [extracellular space] => Meso-2,6-Diaminoheptanedioate [cytosol] + ADP [cytosol] + H+ [cytosol] + Phosphate [cytosol] | several | - | - | -
D lactate transport via proton symport | H+ [extracellular space] + D-Lactate [extracellular space] <=> H+ [cytosol] + D-Lactate [cytosol] | several | - | - | -
Deoxyribose transport via ABC system | ATP [cytosol] + H2O [cytosol] + Deoxyribose [extracellular space] => ADP [cytosol] + H+ [cytosol] + Phosphate [cytosol] + Deoxyribose [cytosol] | several | - | - | -
Ethanolamine transport via diffusion  extracellular | Ethanolamine [extracellular space] <=> Ethanolamine [cytosol] | several | - | - | -
Fumarate transport via proton symport (3 H) | Fumarate [extracellular space] + 3 H+ [extracellular space] => Fumarate [cytosol] + 3 H+ [cytosol] | several | - | WP_077216070.1 | -
Guanine reversible transport via proton symport | Guanine [extracellular space] + H+ [extracellular space] => Guanine [cytosol] + H+ [cytosol] | several | - | WP_062352477.1 or WP_062352716.1 | -
H2O transport via diffusion | H2O [extracellular space] <=> H2O [cytosol] | several | - | none (spontaneous) | -
H2St | Hydrogen sulfide [extracellular space] <=> Hydrogen sulfide [cytosol] | several | - | none (spontaneous) | -
Hypoxanthine reversible transport via proton symport | H+ [extracellular space] + Hypoxanthine [extracellular space] => H+ [cytosol] + Hypoxanthine [cytosol] | several | - | WP_062352477.1 or WP_062352716.1 | -
Hypoxanthine transport | Hypoxanthine [extracellular space] <=> Hypoxanthine [cytosol] | several | - | - | -
Potassium reversible transport  via proton symport | H+ [extracellular space] + Potassium [extracellular space] => H+ [cytosol] + Potassium [cytosol] | several | - | WP_062356262.1 | -
Lactose transport via proton symport | H+ [extracellular space] + Lactose [extracellular space] <=> H+ [cytosol] + Lactose [cytosol] | several | - | - | -
L lactate reversible transport via proton symport | H+ [extracellular space] + L-Lactate [extracellular space] <=> H+ [cytosol] + L-Lactate [cytosol] | several | - | WP_062352152.1 | -
Sodium proton antiporter  HNA is 11 | Sodium [cytosol] + H+ [extracellular space] => H+ [cytosol] + Sodium [extracellular space] | several | - | WP_062350295.1 or WP_062350297.1 or WP_062350300.1 or WP_062350303.1 or WP_062350306.1 or WP_062350308.1 or WP_062352004.1 or WP_062353513.1 or WP_062354607.1 | -
Ammonia reversible transport | Ammonium [extracellular space] <=> Ammonium [cytosol] | several | - | none (spontaneous) | -
NMN permease | NMN [extracellular space] => NMN [cytosol] | several | - | - | -
O2 transport  diffusion | O2 [extracellular space] <=> O2 [cytosol] | several | - | none (spontaneous) | -
Phosphate reversible transport via symport | H+ [extracellular space] + Phosphate [extracellular space] <=> H+ [cytosol] + Phosphate [cytosol] | several | - | WP_062353875.1 | -
Pantothenate reversible transport via proton symport | H+ [extracellular space] + (R)-Pantothenate [extracellular space] <=> H+ [cytosol] + (R)-Pantothenate [cytosol] | several | - | WP_062350540.1 | -
Pantothenate sodium symporter | Sodium [extracellular space] + (R)-Pantothenate [extracellular space] <=> Sodium [cytosol] + (R)-Pantothenate [cytosol] | several | - | WP_062353908.1 | -
L proline reversible transport via proton symport | H+ [extracellular space] + L-Proline [extracellular space] <=> H+ [cytosol] + L-Proline [cytosol] | several | - | WP_062356700.1 | -
Pyridoxine transport via diffusion | Pyridoxine [extracellular space] <=> Pyridoxine [cytosol] | several | - | - | -
Pyruvate transport in via proton symport | H+ [extracellular space] + Pyruvate [extracellular space] <=> H+ [cytosol] + Pyruvate [cytosol] | several | - | WP_062352152.1 | -
Spermidine transport out via proton antiport | Spermidine [cytosol] + H+ [extracellular space] => H+ [cytosol] + Spermidine [extracellular space] | several | - | WP_062350252.1 | -
Succinate transport via proton symport | H+ [extracellular space] + Succinate [extracellular space] <=> H+ [cytosol] + Succinate [cytosol] | several | - | WP_062350077.1 | -
Thiamine transport in via proton symport | H+ [extracellular space] + Thiamin [extracellular space] => H+ [cytosol] + Thiamin [cytosol] | several | - | - | -
Uracil transport via facilated diffusion | Uracil [extracellular space] <=> Uracil [cytosol] | several | - | - | -
Xanthine reversible transport | Xanthine [extracellular space] <=> Xanthine [cytosol] | several | - | - | -

Genes: WP_062356700.1, WP_062351876.1, WP_077216070.1, WP_062352477.1, WP_062352716.1, WP_062356262.1, WP_062352152.1, WP_062350295.1, WP_062350297.1, WP_062350300.1, WP_062350303.1, WP_062350306.1, WP_062350308.1, WP_062352004.1, WP_062353513.1, WP_062354607.1, WP_062353875.1, WP_062350540.1, WP_062353908.1, WP_062350252.1, WP_062350077.1